One subsystem of KBase model GCF_000013145.1, a genome-scale metabolic model of Ehrlichia chaffeensis str. Arkansas: 6 reactions and 5 genes.
The model file names no subsystems; reactions are grouped by the subsystem or pathway that their identifiers have in BiGG, VMH, KEGG or MetaCyc, so a group may be only a fragment of its pathway.

1. sedoheptulose-7-phosphate:D-glyceraldehyde-3-phosphate glyceronetransferase, EC 2.2.1.2
   Glyceraldehyde3-phosphate + Sedoheptulose7-phosphate ⇌ D-fructose-6-phosphate + D-Erythrose4-phosphate  (cytosol)
   Genes: ECH_RS02420

2. Sedoheptulose-7-phosphate:D-glyceraldehyde-3-phosphate glycolaldehyde transferase, EC 2.2.1.1
   Glyceraldehyde3-phosphate + Sedoheptulose7-phosphate ⇌ ribose-5-phosphate + D-Xylulose5-phosphate  (cytosol)
   Genes: ECH_RS01915

3. D-ribose-5-phosphate aldose-ketose-isomerase, EC 5.3.1.6
   ribose-5-phosphate ⇌ D-Ribulose5-phosphate  (cytosol)
   Genes: ECH_RS02675

4. D-Ribulose-5-phosphate 3-epimerase, EC 5.1.3.1
   D-Ribulose5-phosphate ⇌ D-Xylulose5-phosphate  (cytosol)
   Genes: ECH_RS00365

5. ATP:D-ribose-5-phosphate diphosphotransferase, EC 2.7.6.1
   ATP + ribose-5-phosphate ⇌ AMP + H+ + PRPP  (cytosol)
   Genes: ECH_RS04185

6. D-arabino-hex-3-ulose-6-phosphate formaldehyde-lyase (D-ribulose-5-phosphate-forming), EC 4.1.2.43
   D-arabino-6-Phospho-hex-3-ulose → Formaldehyde + D-Ribulose5-phosphate  (cytosol)

Genes: ECH_RS02675, ECH_RS00365, ECH_RS02420, ECH_RS04185, ECH_RS01915

Subsystem: Pentose phosphate pathway